AGORA2 Salmonella enterica subsp enterica serovar Agona str 03 O 05: Fatty acid biosynthesis
Organism: Salmonella enterica subsp enterica serovar Agona str 03 O 05
3 reactions and 2 genes.

- 3-Hydroxy-OPC4-CoA + Nicotinamide adenine dinucleotide <=> 3-Oxo-OPC4-CoA + proton + Nicotinamide adenine dinucleotide - reduced in the cytosol. 3-Hydroxy-OPC4-CoA :NAD+ Oxidoreductase, encoded by SA03_RS21480 or SA03_RS09995.
- 3-Hydroxy-OPC6-CoA + Nicotinamide adenine dinucleotide <=> 3-Oxo-OPC6-CoA + proton + Nicotinamide adenine dinucleotide - reduced in the cytosol. 3-Hydroxy-OPC6-CoA:NAD+ Oxidoreductase, encoded by SA03_RS09995 or SA03_RS21480.
- 3-Hydroxy-OPC8-CoA + Nicotinamide adenine dinucleotide <=> 3-Oxo-OPC8-CoA + proton + Nicotinamide adenine dinucleotide - reduced in the cytosol. 3-Hydroxy-OPC8-CoA:NAD+ Oxidoreductase, encoded by SA03_RS21480 or SA03_RS09995.